Organism: Bos taurus
Category: Metabolic
Propagated by homology from PW026088

Description:
A triglyceride (TG, triacylglycerol, TAG, or triacylglyceride) is an ester derived from glycerol and three fatty acids. Triglycerides are the main constituents of body fat in humans and other animals, as well as vegetable fat. They are also present in the blood to enable the bidirectional transference of adipose fat and blood glucose from the liver, and are a major component of human skin oils. (Wikipedia) De novo biosynthesis of triglycerides is also known as the phosphatidic acid pathway, and it is mainly associated with the liver and adipose tissue. All membrane-localized enzymes are coloured dark green in the image. First, dihydroxyacetone phosphate (or glycerone phosphate) from glycolysis is used by the cytosolic enzyme glycerol-3-phosphate dehydrogenase [NAD(+)] to synthesize sn-glycerol 3-phosphate. Second, the mitochondrial outer membrane enzyme glycerol-3-phosphate acyltransferase esterifies an acyl-group to the sn-1 position of sn-glycerol 3-phosphate to form 1-acyl-sn-glycerol 3-phosphate (lysophosphatidic acid or LPA). The next three steps are localized to the endoplasmic reticulum membrane. The enzyme 1-acyl-sn-glycerol-3-phosphate acyltransferase converts LPA into phosphatidic acid (1,2-diacyl-sn-glycerol 3-phosphate) by esterifying an acyl-group to the sn-2 position of the glycerol backbone. Next, magnesium-dependent phosphatidate phosphatase catalyzes the conversion of phosphatidic acid into diacylglycerol. Last, the enzyme diacylglycerol O-acyltransferase synthesizes triacylglycerol from diacylglycerol and a fatty acyl-CoA.

Proteins:
Glycerol-3-phosphate dehydrogenase [NAD(+)], cytoplasmic (GPD1, Q5EA88)

Metabolites:
Coenzyme A; DG(22:2(13Z,16Z)/22:6(4Z,7Z,10Z,13Z,16Z,19Z)/0:0); Dihydroxyacetone phosphate; Docosadienoyl-CoA; Docosahexaenoyl-CoA; Glycerol 3-phosphate; Hydrogen Ion; LysoPA(22:2(13Z,16Z)/0:0); NAD; NADH; PA(22:2(13Z,16Z)/22:6(4Z,7Z,10Z,13Z,16Z,19Z)); Phosphate; TG(22:2(13Z,16Z)/22:6(4Z,7Z,10Z,13Z,16Z,19Z)/18:3(9Z,12Z,15Z)); Water; α-Linolenoyl-CoA

Reactions among these elements:
1. Dihydroxyacetone phosphate + NADH => Glycerol 3-phosphate + NAD; enzyme: Glycerol-3-phosphate dehydrogenase [NAD(+)], cytoplasmic (GPD1)
2. Docosadienoyl-CoA + Glycerol 3-phosphate => Coenzyme A + LysoPA(22:2(13Z,16Z)/0:0); enzyme: Glycerol-3-phosphate acyltransferase (GNPAT)
3. LysoPA(22:2(13Z,16Z)/0:0) + Docosahexaenoyl-CoA => Coenzyme A + PA(22:2(13Z,16Z)/22:6(4Z,7Z,10Z,13Z,16Z,19Z)); enzyme: 1-Acyl-sn-glycerol-3-phosphate acyltransferase (AGPAT1)
4. PA(22:2(13Z,16Z)/22:6(4Z,7Z,10Z,13Z,16Z,19Z)) + Water => DG(22:2(13Z,16Z)/22:6(4Z,7Z,10Z,13Z,16Z,19Z)/0:0) + Phosphate; enzyme: Phosphatidate phosphatase
5. DG(22:2(13Z,16Z)/22:6(4Z,7Z,10Z,13Z,16Z,19Z)/0:0) + α-Linolenoyl-CoA => TG(22:2(13Z,16Z)/22:6(4Z,7Z,10Z,13Z,16Z,19Z)/18:3(9Z,12Z,15Z)) + Coenzyme A; enzyme: Diacylglycerol O-acyltransferase

Pathway: De Novo Triacylglycerol Biosynthesis TG(22:2(13Z,16Z)/22:6(4Z,7Z,10Z,13Z,16Z,19Z)/18:3(9Z,12Z,15Z)) (PW159122)